Limonene and pinene degradation in Photorhabdus asymbiotica
Subsystem of 291112.3 (emmamglass/ProbioticsAndWomensHealth), a genome-scale metabolic model of Photorhabdus asymbiotica. It holds 9 reactions and 11 genes.
The model file names no subsystems; reactions are grouped by the subsystem or pathway that their identifiers have in BiGG, VMH, KEGG or MetaCyc, so a group may be only a fragment of its pathway.
Gene identifiers with a prefix, such as pay:PAU_03873, appear to be sequence matches in KEGG and can belong to other species.

1. trans-2-Methyl-5-isopropylhexa-2,5-dienoyl-CoA hydro-lyase, EC 4.2.1.17
   trans-2-Methyl-5-isopropylhexa-2,5-dienoyl-CoA + H2O ⇌ 3-Hydroxy-2,6-dimethyl-5-methylene-heptanoyl-CoA  (cytosol)
   Genes: pay:PAU_03873 or pay:PAU_01915 or pay:PAU_01417

2. cis-2-Methyl-5-isopropylhexa-2,5-dienoyl-CoA hydro-lyase, EC 4.2.1.17
   cis-2-Methyl-5-isopropylhexa-2,5-dienoyl-CoA + H2O ⇌ 3-Hydroxy-2,6-dimethyl-5-methylene-heptanoyl-CoA  (cytosol)
   Genes: pay:PAU_03873 or pay:PAU_01915 or pay:PAU_01417

3. 4-isopropenyl-7-methyloxepan-2-one lactonohydrolase, EC 3.1.1.83
   (4S,7R)-4-Isopropenyl-7-methyl-2-oxo-oxepanone + H2O → (3S)-6-Hydroxy-3-isopropenyl-heptanoate + H+  (cytosol)
   Genes: kphy:AOZ06_24390 or lmoi:VV02_08280 or lmoi:VV02_16325

4. Perillyl-alcohol:NAD+ oxidoreductase, EC 1.1.1.144
   Perillyl alcohol + NAD ⇌ Perillaldehyde + NADH + H+  (cytosol)
   Genes: ag:AAC25032

5. Aldehyde:NAD+ oxidoreductase, EC 1.2.1.3
   Perillaldehyde + H2O + NAD ⇌ Perillic acid + NADH + 2 H+  (cytosol)
   Genes: pay:PAU_01081 or ngg:RG540_PA08390

6. limonene,NADPH:oxygen oxidoreductase, EC 1.14.13.107
   (+)-Limonene + NADPH + O2 + H+ → Limonene oxide + H2O + NADP  (cytosol)
   Genes: sesp:BN6_21310 or pla:Plav_1646

7. (S)-limonene,NADH:oxygen oxidoreductase, EC 1.14.13.107
   NADH + O2 + H+ + Limonene → (4S)-Limonene-1,2-epoxide + H2O + NAD  (cytosol)
   Genes: sesp:BN6_21310 or pla:Plav_1646

8. Limonene 1,2-Monooxygenase, EC 1.14.13.107
   NADH + O2 + H+ + (+)-Limonene → H2O + NAD + Limonene oxide  (cytosol)
   Genes: sesp:BN6_21310 or pla:Plav_1646

9. (S)-limonene,NADPH:oxygen oxidoreductase, EC 1.14.13.107
   NADPH + O2 + H+ + Limonene → H2O + NADP + (4S)-Limonene-1,2-epoxide  (cytosol)
   Genes: sesp:BN6_21310 or pla:Plav_1646